One subsystem of GCA_029023785.1 (dienerlab/2026_strain_course), a genome-scale metabolic model of an organism or community that the file does not name: 21 reactions and 3 genes.

1. ATP:2'-deoxy-5-hydroxymethylcytidine-5'-diphosphate phosphotransferase, EC 2.7.4.6
   ATP + 2'-Deoxy-5-hydroxymethylcytidine-5'-diphosphate <-> ADP + 2'-Deoxy-5-hydroxymethylcytidine-5'-triphosphate  (cytosol)

2. ATP:UDP phosphotransferase, EC 2.7.4.6
   ATP + UDP <-> ADP + UTP  (cytosol)

3. Anaerobic Uridine desoxribonucleotide-triphosphate reductase, EC 1.1.98.6
   H+ + UTP + Formate -> H2O + CO2 + dUTP  (cytosol)
   Genes: CP118955_1_1817

4. ATP:dUDP phosphotransferase, EC 2.7.4.6
   ATP + dUDP <-> ADP + dUTP  (cytosol)

5. ATP:GDP phosphotransferase, EC 2.7.4.6
   ATP + GDP <-> ADP + GTP  (cytosol)

6. ATP:nucleoside-diphosphate phosphotransferase, EC 2.7.4.6
   ATP + NDP <-> ADP + NTP  (cytosol)

7. ATP:CDP phosphotransferase, EC 2.7.4.6
   ATP + CDP <-> ADP + CTP  (cytosol)

8. Anaerobic Cytosine desoxribonucleotide-triphosphate reductase, EC 1.1.98.6
   H+ + Formate + CTP -> H2O + CO2 + dCTP  (cytosol)
   Genes: CP118955_1_1817

9. ATP:dCDP phosphotransferase, EC 2.7.4.6
   ATP + dCDP <-> ADP + dCTP  (cytosol)

10. ATP:IDP phosphotransferase, EC 2.7.4.6
   ATP + IDP <-> ADP + ITP  (cytosol)

11. ATP:dTDP phosphotransferase, EC 2.7.4.6
   ATP + dTDP <-> ADP + TTP  (cytosol)

12. ATP:dIDP phosphotransferase, EC 2.7.4.6
   ATP + dIDP <-> ADP + dITP  (cytosol)

13. Anaerobic Adenosine desoxribonucleotide-triphosphate reductase, EC 1.1.98.6
   H+ + ATP + Formate -> H2O + CO2 + dATP  (cytosol)
   Genes: CP118955_1_1817

14. ATP:dADP phosphotransferase, EC 2.7.4.6
   ATP + dADP <-> ADP + dATP  (cytosol)

15. Anaerobic Guanine desoxribonucleotide-triphosphate reductase, EC 1.1.98.6
   H+ + Formate + GTP -> H2O + CO2 + dGTP  (cytosol)
   Genes: CP118955_1_1817

16. ATP:dGDP phosphotransferase, EC 2.7.4.6
   ATP + dGDP <-> ADP + dGTP  (cytosol)

17. 2'-Deoxyadenosine 5'-diphosphate:oxidized-thioredoxin 2'-oxidoreductase, EC 1.17.4.1
   ADP + trdrd -> H2O + dADP + trdox  (cytosol)
   Genes: CP118955_1_2064 and CP118955_1_2065

18. 2'-Deoxyribonucleoside diphosphate:oxidized-thioredoxin 2'-oxidoreductase, EC 1.17.4.1
   H2O + trdox + 2'-Deoxyribonucleoside diphosphate <-> trdrd + Ribonucleoside diphosphate  (cytosol)
   Genes: CP118955_1_2064 and CP118955_1_2065

19. 2'-Deoxyguanosine 5'-diphosphate:oxidized-thioredoxin 2'-oxidoreductase, EC 1.17.4.1
   GDP + trdrd -> H2O + dGDP + trdox  (cytosol)
   Genes: CP118955_1_2064 and CP118955_1_2065

20. 2'-Deoxyuridine 5'-diphosphate:oxidized-thioredoxin 2'-oxidoreductase, EC 1.17.4.1
   UDP + trdrd -> H2O + dUDP + trdox  (cytosol)
   Genes: CP118955_1_2064 and CP118955_1_2065

21. 2'-Deoxycytidine diphosphate:oxidized-thioredoxin 2'-oxidoreductase, EC 1.17.4.1
   CDP + trdrd -> H2O + dCDP + trdox  (cytosol)
   Genes: CP118955_1_2064 and CP118955_1_2065

Genes: CP118955_1_2064, CP118955_1_2065, CP118955_1_1817

Subsystem: guanosine deoxyribonucleotides de novo biosynthesis II